Biosynthesis of cofactors - Sulfitobacter sp. LC.270.F.C4
KEGG pathway slcz01240
Organism: Sulfitobacter sp. LC.270.F.C4 (Prokaryotes > Bacteria > Alphaproteobacteria > Sulfitobacter)
Derived from the reference map by orthology, which does not show that the pathway is active here.
Only part of this genome's gene assignments is listed here.
Class: Pathway map

[Lipoic acid biosynthesis, plants and bacteria, octanoyl-ACP => dihydrolipoyl-E2/H (module M00881, complete in this genome)]
Step 1: Octanoyl-[acp] => [Lipoyl-carrier protein E2]-N6-octanoyl-L-lysine. Reaction R12427.
Step 2: [Lipoyl-carrier protein E2]-N6-octanoyl-L-lysine => Enzyme N6-(dihydrolipoyl)lysine. [Lipoyl-carrier protein E2]-N6-octanoyl-L-lysine + [Fe-S] cluster scaffold protein carrying a [4Fe-4S]2+ cluster + 2 S-Adenosyl-L-methionine + 2 Reduced [2Fe-2S] ferredoxin + 8 H+ <=> Enzyme N6-(dihydrolipoyl)lysine + [Fe-S] cluster scaffold protein + 2 Hydrogen sulfide + 4 Fe2+ + 2 L-Methionine + 2 5'-Deoxyadenosine + 2 Oxidized [2Fe-2S] ferredoxin (R12423, EC 2.8.1.8). Catalysed by lipoyl synthase: lipA (R1T45_12720).
Step 3: From the substrate of step 1: Octanoyl-[acp] => [Glycine cleavage system H]-N6-octanoyl-L-lysine. Reaction R12428.
Step 4: [Glycine cleavage system H]-N6-octanoyl-L-lysine => Dihydrolipoylprotein. [Glycine cleavage system H]-N6-octanoyl-L-lysine + [Fe-S] cluster scaffold protein carrying a [4Fe-4S]2+ cluster + 2 S-Adenosyl-L-methionine + 2 Reduced [2Fe-2S] ferredoxin + 8 H+ <=> Dihydrolipoylprotein + [Fe-S] cluster scaffold protein + 2 Hydrogen sulfide + 4 Fe2+ + 2 L-Methionine + 2 5'-Deoxyadenosine + 2 Oxidized [2Fe-2S] ferredoxin (R12424, EC 2.8.1.8). Catalysed by lipoyl synthase: lipA.

[Pyrimidine ribonucleotide biosynthesis, UMP => UDP/UTP,CDP/CTP (module M00052, partly present)]
Step 1: UMP <=> UDP. ATP + UMP <=> ADP + UDP (R00158, EC 2.7.4.22). Catalysed by uridylate kinase: pyrH (R1T45_12480).
Step 2: UDP <=> UTP. ATP + UDP <=> ADP + UTP (R00156, EC 2.7.4.6). Catalysed by nucleoside-diphosphate kinase: ndk (R1T45_14035).
Step 3: UTP => CTP. Reaction R00571 or R00573.
Step 4: CTP <=> CDP. ATP + CDP <=> ADP + CTP (R00570, EC 2.7.4.6). Catalysed by nucleoside-diphosphate kinase: ndk.

[Adenine ribonucleotide biosynthesis, IMP => ADP,ATP (module M00049, partly present)]
Step 1: IMP => N6-(1,2-Dicarboxyethyl)-AMP. Reaction R01135.
Step 2: N6-(1,2-Dicarboxyethyl)-AMP => AMP. N6-(1,2-Dicarboxyethyl)-AMP <=> Fumarate + AMP (R01083, EC 4.3.2.2). Catalysed by adenylosuccinate lyase: purB (R1T45_15840).
Step 3: AMP => ADP. Reaction R00127 or R00333.
Step 4: ADP => ATP. ATP + NDP <=> ADP + Nucleoside triphosphate (R00331, EC 2.7.4.6). Catalysed by nucleoside-diphosphate kinase: ndk.

[Further reactions]
- Cobalt-sirohydrochlorin => Cobalt-factor III. Cobalt-sirohydrochlorin + S-Adenosyl-L-methionine <=> Cobalt-factor III + S-Adenosyl-L-homocysteine (R05808, EC 2.1.1.151). Catalysed by precorrin-2/cobalt-factor-2 C20-methyltransferase: cobI (R1T45_04920).
- Cobalt-precorrin 4 => Cobalt-precorrin 5A. Cobalt-precorrin 4 + S-Adenosyl-L-methionine <=> Cobalt-precorrin 5A + S-Adenosyl-L-homocysteine (R05810, EC 2.1.1.271). Catalysed by precorrin-4/cobalt-precorrin-4 C11-methyltransferase: cobM (R1T45_04895).
- Cobalt-precorrin 8 <=> Cobyrinate (R05814, EC 5.4.99.60). Catalysed by precorrin-8X/cobalt-precorrin-8 methylmutase: R1T45_04925.
- Precorrin 2 => Precorrin 3A. S-Adenosyl-L-methionine + Precorrin 2 <=> S-Adenosyl-L-homocysteine + Precorrin 3A + H+ (R03948, EC 2.1.1.130). Catalysed by precorrin-2/cobalt-factor-2 C20-methyltransferase: cobI.
- Precorrin 4 => Precorrin 5. S-Adenosyl-L-methionine + Precorrin 4 <=> S-Adenosyl-L-homocysteine + Precorrin 5 (R05181, EC 2.1.1.133). Catalysed by precorrin-4/cobalt-precorrin-4 C11-methyltransferase: cobM.
- Precorrin 8X <=> Hydrogenobyrinate (R05177, EC 5.4.99.61). Catalysed by precorrin-8X/cobalt-precorrin-8 methylmutase: R1T45_04925.
- Hydrogenobyrinate a,c diamide => Cob(II)yrinate a,c diamide. Hydrogenobyrinate a,c diamide + Cobalt ion + ATP + H2O <=> Cob(II)yrinate a,c diamide + Orthophosphate + ADP + H+ (R05227, EC 6.6.1.2). Catalysed by cobaltochelatase CobT: cobT (R1T45_11385).
- L-Glutamate => L-Glutamyl-tRNA(Glu). tRNA(Glu) + L-Glutamate + ATP <=> L-Glutamyl-tRNA(Glu) + Diphosphate + AMP (R05578, EC 6.1.1.17). Catalysed by glutamyl-tRNA synthetase: gltX (R1T45_14605), gltX (R1T45_20725).
- Malonyl-[acp] methyl ester => 3-Ketoglutaryl-[acp] methyl ester. Malonyl-[acp] methyl ester + Malonyl-[acyl-carrier protein] <=> 3-Ketoglutaryl-[acp] methyl ester + CO2 + Acyl-carrier protein (R10115, EC 2.3.1.179, 2.3.1.41). Catalysed by 3-oxoacyl-[acyl-carrier-protein] synthase I: fabB (R1T45_17165); 3-oxoacyl-[acyl-carrier-protein] synthase II: fabF (R1T45_15105).
- Glutaryl-[acp] methyl ester => 3-Ketopimeloyl-[acp] methyl ester. Glutaryl-[acp] methyl ester + Malonyl-[acyl-carrier protein] <=> 3-Ketopimeloyl-[acp] methyl ester + CO2 + Acyl-carrier protein (R10119, EC 2.3.1.179, 2.3.1.41). Catalysed by 3-oxoacyl-[acyl-carrier-protein] synthase I: fabB; 3-oxoacyl-[acyl-carrier-protein] synthase II: fabF.
- GTP => 2,5-Diamino-6-(5-phospho-D-ribosylamino)pyrimidin-4(3H)-one. GTP + 4 H2O <=> Formate + 2,5-Diamino-6-(5-phospho-D-ribosylamino)pyrimidin-4(3H)-one + 2 Orthophosphate (R00425, EC 3.5.4.25). Catalysed by 3,4-dihydroxy 2-butanone 4-phosphate synthase / GTP cyclohydrolase II: ribB (R1T45_16400).
- D-Ribulose 5-phosphate => L-3,4-Dihydroxybutan-2-one 4-phosphate. D-Ribulose 5-phosphate <=> L-3,4-Dihydroxybutan-2-one 4-phosphate + Formate (R07281, EC 4.1.99.12). Catalysed by 3,4-dihydroxy 2-butanone 4-phosphate synthase / GTP cyclohydrolase II: ribB.
- 2-Polyprenyl-6-hydroxyphenol => 2-Polyprenyl-6-methoxyphenol. 2-Polyprenyl-6-hydroxyphenol + S-Adenosyl-L-methionine <=> 2-Polyprenyl-6-methoxyphenol + S-Adenosyl-L-homocysteine (R08769, EC 2.1.1.222). Catalysed by 2-polyprenyl-6-hydroxyphenyl methylase / 3-demethylubiquinone-9 3-methyltransferase: ubiG (R1T45_05510).
- 3-Demethylubiquinol => Ubiquinol. S-Adenosyl-L-methionine + 3-Demethylubiquinol <=> S-Adenosyl-L-homocysteine + Ubiquinol (R12657, EC 2.1.1.64). Catalysed by 2-polyprenyl-6-hydroxyphenyl methylase / 3-demethylubiquinone-9 3-methyltransferase: ubiG.
- Glycine => 5-Aminolevulinate. Succinyl-CoA + Glycine <=> 5-Aminolevulinate + CoA + CO2 (R00830, EC 2.3.1.37). Catalysed by 5-aminolevulinate synthase: hemA (R1T45_12000).
- O-Phospho-4-hydroxy-L-threonine => 2-Amino-3-oxo-4-phosphonooxybutyrate. O-Phospho-4-hydroxy-L-threonine + NAD+ <=> 2-Amino-3-oxo-4-phosphonooxybutyrate + NADH + H+ (R05681, EC 1.1.1.262). Catalysed by 4-hydroxythreonine-4-phosphate dehydrogenase: pdxA (R1T45_14090).
- 2-Amino-3-oxo-4-phosphonooxybutyrate => 3-Amino-2-oxopropyl phosphate. 2-Amino-3-oxo-4-phosphonooxybutyrate <=> 3-Amino-2-oxopropyl phosphate + CO2 (R07406, EC 1.1.1.262). Catalysed by 4-hydroxythreonine-4-phosphate dehydrogenase: pdxA.
- Pantetheine 4'-phosphate => Dephospho-CoA. ATP + Pantetheine 4'-phosphate <=> Diphosphate + Dephospho-CoA (R03035, EC 2.7.7.3). Catalysed by pantetheine-phosphate adenylyltransferase: coaD (R1T45_14870).
- L-Glutamine => Carbamoyl phosphate. 2 ATP + L-Glutamine + HCO3- + H2O <=> 2 ADP + Orthophosphate + L-Glutamate + Carbamoyl phosphate (R00575, EC 6.3.5.5). Catalysed by carbamoyl-phosphate synthase large subunit: carB (R1T45_09035); carbamoyl-phosphate synthase small subunit: carA (R1T45_11190).
- GTP => (8S)-3',8-Cyclo-7,8-dihydroguanosine 5'-triphosphate. GTP + S-Adenosyl-L-methionine + Reduced acceptor <=> (8S)-3',8-Cyclo-7,8-dihydroguanosine 5'-triphosphate + 5'-Deoxyadenosine + L-Methionine + Acceptor (R09394, EC 4.1.99.22). Catalysed by GTP 3',8-cyclase: moaA (R1T45_11545).
- Molybdopterin => Adenylated molybdopterin. ATP + Molybdopterin <=> Diphosphate + Adenylated molybdopterin (R09726, EC 2.7.7.75). Catalysed by molybdopterin adenylyltransferase: moaB (R1T45_08570).
- 5,10-Methylenetetrahydrofolate <=> 5,10-Methenyltetrahydrofolate. 5,10-Methylenetetrahydrofolate + NADP+ <=> 5,10-Methenyltetrahydrofolate + NADPH (R01220, EC 1.5.1.5). Catalysed by methylenetetrahydrofolate dehydrogenase (NADP+) / methenyltetrahydrofolate cyclohydrolase: folD (R1T45_09435).
- 5,10-Methenyltetrahydrofolate <=> 10-Formyltetrahydrofolate. 5,10-Methenyltetrahydrofolate + H2O <=> 10-Formyltetrahydrofolate + H+ (R01655, EC 3.5.4.9). Catalysed by methylenetetrahydrofolate dehydrogenase (NADP+) / methenyltetrahydrofolate cyclohydrolase: folD.
- gamma-L-Glutamyl-L-cysteine => Glutathione. ATP + gamma-L-Glutamyl-L-cysteine + Glycine <=> ADP + Orthophosphate + Glutathione (R00497, EC 6.3.2.3). Catalysed by glutathione synthase: gshB (R1T45_20850).
- 7,8-Dihydroneopterin 3'-triphosphate => 6-Pyruvoyltetrahydropterin. 7,8-Dihydroneopterin 3'-triphosphate <=> 6-Pyruvoyltetrahydropterin + Triphosphate (R04286, EC 4.2.3.12). Catalysed by 6-pyruvoyltetrahydropterin/6-carboxytetrahydropterin synthase: queD (R1T45_06625).
- Enzyme N6-(dihydrolipoyl)lysine <=> Enzyme N6-(lipoyl)lysine. Enzyme N6-(dihydrolipoyl)lysine + NAD+ <=> Enzyme N6-(lipoyl)lysine + NADH + H+ (R07618, EC 1.8.1.4). Catalysed by dihydrolipoyl dehydrogenase: lpdA (R1T45_14930), lpdA (R1T45_18160).
- L-Methionine => S-Adenosyl-L-methionine. Orthophosphate + Diphosphate + S-Adenosyl-L-methionine <=> ATP + L-Methionine + H2O (R00177, EC 2.5.1.6). Catalysed by S-adenosylmethionine synthetase: metK (R1T45_17080).
- Nicotinate => Nicotinate D-ribonucleotide. Nicotinate D-ribonucleotide + Diphosphate + ADP + Orthophosphate <=> Nicotinate + 5-Phospho-alpha-D-ribose 1-diphosphate + ATP + H2O + H+ (R01724, EC 6.3.4.21). Catalysed by nicotinate phosphoribosyltransferase: pncB (R1T45_04970).

[Modules complete in this genome]
- Lipoic acid biosynthesis, plants and bacteria, octanoyl-ACP => dihydrolipoyl-E2/H (M00881)
